Transport, Inner Membrane in an organism or community that the file does not name (part 1 of 2)
Subsystem of 159 (SBRG/bigg_models), a genome-scale metabolic model of an organism or community that the file does not name. It holds 289 reactions and 192 genes.

- 1,2-Diacyl-sn-glycerol (didodecanoyl, n-C12:0) [periplasm] → 1,2-Diacyl-sn-glycerol (didodecanoyl, n-C12:0) [cytosol]. 1,2 diacylglycerol transport via flipping (periplasm to cytoplasm, n-C12:0), no gene assigned.
- 1,2-Diacyl-sn-glycerol (ditetradecanoyl, n-C14:0) [periplasm] → 1,2-Diacyl-sn-glycerol (ditetradecanoyl, n-C14:0) [cytosol]. 1,2 diacylglycerol transport via flipping (periplasm to cytoplasm, n-C14:0), no gene assigned.
- 1,2-Diacyl-sn-glycerol (ditetradec-7-enoyl, n-C14:1) [periplasm] → 1,2-Diacyl-sn-glycerol (ditetradec-7-enoyl, n-C14:1) [cytosol]. 1,2 diacylglycerol transport via flipping (periplasm to cytoplasm, n-C14:1), no gene assigned.
- 1,2-Diacyl-sn-glycerol (dihexadecanoyl, n-C16:0) [periplasm] → 1,2-Diacyl-sn-glycerol (dihexadecanoyl, n-C16:0) [cytosol]. 1,2 diacylglycerol transport via flipping (periplasm to cytoplasm, n-C16:0), no gene assigned.
- 1,2-Diacyl-sn-glycerol (dihexadec-9-enoyl, n-C16:1) [periplasm] → 1,2-Diacyl-sn-glycerol (dihexadec-9-enoyl, n-C16:1) [cytosol]. 1,2 diacylglycerol transport via flipping (periplasm to cytoplasm, n-C16:1), no gene assigned.
- 1,2-Diacyl-sn-glycerol (dioctadecanoyl, n-C18:0) [periplasm] → 1,2-Diacyl-sn-glycerol (dioctadecanoyl, n-C18:0) [cytosol]. 1,2 diacylglycerol transport via flipping (periplasm to cytoplasm, n-C18:0), no gene assigned.
- 1,2-Diacyl-sn-glycerol (dioctadec-11-enoyl, n-C18:1) [periplasm] → 1,2-Diacyl-sn-glycerol (dioctadec-11-enoyl, n-C18:1) [cytosol]. 1,2 diacylglycerol transport via flipping (periplasm to cytoplasm, n-C18:1), no gene assigned.
- (R)-Propane-1,2-diol [periplasm] ⇌ (R)-Propane-1,2-diol [cytosol]. (R)-Propane-1,2-diol facilitated transport (periplasm), no gene assigned.
- (S)-Propane-1,2-diol [periplasm] ⇌ (S)-Propane-1,2-diol [cytosol]. (S)-Propane-1,2-diol facilitated transport (periplasm), no gene assigned.
- 2,3-diaminopropionate [periplasm] + H+ [periplasm] → 2,3-diaminopropionate [cytosol] + H+ [cytosol]. 2,3-diaminopropionate transport in via proton symport, no gene assigned.
- 2-dodecanoyl-sn-glycerol 3-phosphate [periplasm] → 2-dodecanoyl-sn-glycerol 3-phosphate [cytosol]. 2-Acyl-sn-glycero-3-phosphatidate (n-C12:0) transporter via facilitated diffusion (periplasm), encoded by SbBS512_E3027.
- 2-tetradecanoyl-sn-glycerol 3-phosphate [periplasm] → 2-tetradecanoyl-sn-glycerol 3-phosphate [cytosol]. 2-Acyl-sn-glycero-3-phosphatidate (n-C14:0) transporter via facilitated diffusion (periplasm), encoded by SbBS512_E3027.
- 2-tetradec-7-enoyl-sn-glycerol 3-phosphate [periplasm] → 2-tetradec-7-enoyl-sn-glycerol 3-phosphate [cytosol]. 2-Acyl-sn-glycero-3-phosphatidate (n-C14:1) transporter via facilitated diffusion (periplasm), encoded by SbBS512_E3027.
- 2-hexadecanoyl-sn-glycerol 3-phosphate [periplasm] → 2-hexadecanoyl-sn-glycerol 3-phosphate [cytosol]. 2-Acyl-sn-glycero-3-phosphatidate (n-C16:0) transporter via facilitated diffusion (periplasm), encoded by SbBS512_E3027.
- 2-hexadec-9-enoyl-sn-glycerol 3-phosphate [periplasm] → 2-hexadec-9-enoyl-sn-glycerol 3-phosphate [cytosol]. 2-Acyl-sn-glycero-3-phosphatidate (n-C16:1) transporter via facilitated diffusion (periplasm), encoded by SbBS512_E3027.
- 2-octadecanoyl-sn-glycerol 3-phosphate [periplasm] → 2-octadecanoyl-sn-glycerol 3-phosphate [cytosol]. 2-Acyl-sn-glycero-3-phosphatidate (n-C18:0) transporter via facilitated diffusion (periplasm), encoded by SbBS512_E3027.
- 2-octadec-11-enoyl-sn-glycerol 3-phosphate [periplasm] → 2-octadec-11-enoyl-sn-glycerol 3-phosphate [cytosol]. 2-Acyl-sn-glycero-3-phosphatidate (n-C18:1) transporter via facilitated diffusion (periplasm), encoded by SbBS512_E3027.
- 2-Acyl-sn-glycero-3-phosphoethanolamine (n-C12:0) [periplasm] → 2-Acyl-sn-glycero-3-phosphoethanolamine (n-C12:0) [cytosol]. 2-Acyl-sn-glycero-3-phosphoethanolamine (n-C12:0) transporter via facilitated diffusion (periplasm), encoded by SbBS512_E3027.
- 2-Acyl-sn-glycero-3-phosphoethanolamine (n-C14:0) [periplasm] → 2-Acyl-sn-glycero-3-phosphoethanolamine (n-C14:0) [cytosol]. 2-Acyl-sn-glycero-3-phosphoethanolamine (n-C14:0) transporter via facilitated diffusion (periplasm), encoded by SbBS512_E3027.
- 2-Acyl-sn-glycero-3-phosphoethanolamine (n-C14:1) [periplasm] → 2-Acyl-sn-glycero-3-phosphoethanolamine (n-C14:1) [cytosol]. 2-Acyl-sn-glycero-3-phosphoethanolamine (n-C14:1) transporter via facilitated diffusion (periplasm), encoded by SbBS512_E3027.
- 2-Acyl-sn-glycero-3-phosphoethanolamine (n-C16:0) [periplasm] → 2-Acyl-sn-glycero-3-phosphoethanolamine (n-C16:0) [cytosol]. 2-Acyl-sn-glycero-3-phosphoethanolamine (n-C16:0) transporter via facilitated diffusion (periplasm), encoded by SbBS512_E3027.
- 2-Acyl-sn-glycero-3-phosphoethanolamine (n-C16:1) [periplasm] → 2-Acyl-sn-glycero-3-phosphoethanolamine (n-C16:1) [cytosol]. 2-Acyl-sn-glycero-3-phosphoethanolamine (n-C16:1) transporter via facilitated diffusion (periplasm), encoded by SbBS512_E3027.
- 2-Acyl-sn-glycero-3-phosphoethanolamine (n-C18:0) [periplasm] → 2-Acyl-sn-glycero-3-phosphoethanolamine (n-C18:0) [cytosol]. 2-Acyl-sn-glycero-3-phosphoethanolamine (n-C18:0) transporter via facilitated diffusion (periplasm), encoded by SbBS512_E3027.
- 2-Acyl-sn-glycero-3-phosphoethanolamine (n-C18:1) [periplasm] → 2-Acyl-sn-glycero-3-phosphoethanolamine (n-C18:1) [cytosol]. 2-Acyl-sn-glycero-3-phosphoethanolamine (n-C18:1) transporter via facilitated diffusion (periplasm), encoded by SbBS512_E3027.
- 2-Acyl-sn-glycero-3-phosphoglycerol (n-C12:0) [periplasm] → 2-Acyl-sn-glycero-3-phosphoglycerol (n-C12:0) [cytosol]. 2-Acyl-sn-glycero-3-phosphoglycerol (n-C12:0) transporter via facilitated diffusion (periplasm), encoded by SbBS512_E3027.
- 2-Acyl-sn-glycero-3-phosphoglycerol (n-C14:0) [periplasm] → 2-Acyl-sn-glycero-3-phosphoglycerol (n-C14:0) [cytosol]. 2-Acyl-sn-glycero-3-phosphoglycerol (n-C14:0) transporter via facilitated diffusion (periplasm), encoded by SbBS512_E3027.
- 2-Acyl-sn-glycero-3-phosphoglycerol (n-C14:1) [periplasm] → 2-Acyl-sn-glycero-3-phosphoglycerol (n-C14:1) [cytosol]. 2-Acyl-sn-glycero-3-phosphoglycerol (n-C14:1) transporter via facilitated diffusion (periplasm), encoded by SbBS512_E3027.
- 2-Acyl-sn-glycero-3-phosphoglycerol (n-C16:0) [periplasm] → 2-Acyl-sn-glycero-3-phosphoglycerol (n-C16:0) [cytosol]. 2-Acyl-sn-glycero-3-phosphoglycerol (n-C16:0) transporter via facilitated diffusion (periplasm), encoded by SbBS512_E3027.
- 2-Acyl-sn-glycero-3-phosphoglycerol (n-C16:1) [periplasm] → 2-Acyl-sn-glycero-3-phosphoglycerol (n-C16:1) [cytosol]. 2-Acyl-sn-glycero-3-phosphoglycerol (n-C16:1) transporter via facilitated diffusion (periplasm), encoded by SbBS512_E3027.
- 2-Acyl-sn-glycero-3-phosphoglycerol (n-C18:0) [periplasm] → 2-Acyl-sn-glycero-3-phosphoglycerol (n-C18:0) [cytosol]. 2-Acyl-sn-glycero-3-phosphoglycerol (n-C18:0) transporter via facilitated diffusion (periplasm), encoded by SbBS512_E3027.
- 2-Acyl-sn-glycero-3-phosphoglycerol (n-C18:1) [periplasm] → 2-Acyl-sn-glycero-3-phosphoglycerol (n-C18:1) [cytosol]. 2-Acyl-sn-glycero-3-phosphoglycerol (n-C18:1) transporter via facilitated diffusion (periplasm), encoded by SbBS512_E3027.
- H+ [cytosol] + 3-Hydroxypropanoate [cytosol] → 3-Hydroxypropanoate [periplasm] + H+ [periplasm]. 3-hydroxypropionate transport via proton symport (periplasm), no gene assigned.
- H+ [cytosol] + 5-Methylthio-D-ribose [cytosol] → 5-Methylthio-D-ribose [periplasm] + H+ [periplasm]. 5-Methylthio-D-ribose transport via proton symport (periplasm), no gene assigned.
- Acetaldehyde [periplasm] ⇌ Acetaldehyde [cytosol]. Acetaldehyde reversible transport (periplasm), spontaneous (no gene).
- Phosphoenolpyruvate [cytosol] + N-Acetyl-D-glucosamine [periplasm] → N-Acetyl-D-glucosamine 6-phosphate [cytosol] + Pyruvate [cytosol]. N-Acetyl-D-glucosamine transport via PEP:Pyr PTS  (periplasm), encoded by (SbBS512_E2763 and SbBS512_E2223 and SbBS512_E2765 and SbBS512_E2764) or (SbBS512_E0571 and SbBS512_E2765 and SbBS512_E2764).
- H+ [periplasm] + Pyruvate [periplasm] ⇌ Pyruvate [cytosol] + H+ [cytosol]. Pyruvate reversible transport via proton symport (periplasm), no gene assigned.
- N-Acetyl-D-mannosamine [periplasm] + Phosphoenolpyruvate [cytosol] → N-Acetyl-D-mannosamine 6-phosphate [cytosol] + Pyruvate [cytosol]. N-acetyl-D-mannosamine transport via PTS  (periplasm), encoded by SbBS512_E2083 and SbBS512_E2084 and SbBS512_E2085 and SbBS512_E2765 and SbBS512_E2764.
- Phosphoenolpyruvate [cytosol] + N-Acetylmuramate [periplasm] → N-acetylmuramate 6-phosphate [cytosol] + Pyruvate [cytosol]. N-acetylmuramate transport via PEP:Pyr PTS (periplasm), encoded by SbBS512_E2763 and SbBS512_E2801 and SbBS512_E2765 and SbBS512_E2764.
- H+ [periplasm] + N-Acetylneuraminate [periplasm] → N-Acetylneuraminate [cytosol] + H+ [cytosol]. N-acetylneuraminate proton symport (periplasm), encoded by SbBS512_E3552.
- O-Acetyl-L-serine [cytosol] → O-Acetyl-L-serine [periplasm]. O-Acetyl-L-serine export via facilitated transport, encoded by SbBS512_E2958.
- H+ [periplasm] + Acetate [periplasm] ⇌ Acetate [cytosol] + H+ [cytosol]. Acetate reversible transport via proton symport (periplasm), no gene assigned.
- Sodium [periplasm] + Acetate [periplasm] → Acetate [cytosol] + Sodium [cytosol]. Na+/Acetate symport (periplasm), encoded by SbBS512_E4586.
- H+ [periplasm] + Adenine [periplasm] ⇌ Adenine [cytosol] + H+ [cytosol]. Adenine transport via proton symport (reversible) (periplasm), encoded by SbBS512_E4105 or SbBS512_E4208.
- H+ [periplasm] + Adenosine [periplasm] → Adenosine [cytosol] + H+ [cytosol]. Adenosine transport in via proton symport (periplasm), encoded by SbBS512_E3397 or SbBS512_E2761.
- H+ [periplasm] + 2-Oxoglutarate [periplasm] ⇌ 2-Oxoglutarate [cytosol] + H+ [cytosol]. 2-oxoglutarate reversible transport via symport (periplasm), encoded by SbBS512_E2965.
- ATP [cytosol] + D-Alanyl-D-alanine [periplasm] + H2O [cytosol] → Phosphate [cytosol] + ADP [cytosol] + H+ [cytosol] + D-Alanyl-D-alanine [cytosol]. D-alanyl-D-alanine (DalaDala) transport via ABC system (periplasm), encoded by SbBS512_E1750 and ddpB and SbBS512_E1748 and SbBS512_E1747 and SbBS512_E1746.
- ATP [cytosol] + L-Alanine [periplasm] + H2O [cytosol] → ADP [cytosol] + H+ [cytosol] + Phosphate [cytosol] + L-Alanine [cytosol]. L-alanine transport via ABC system (periplasm), encoded by SbBS512_E3868 and SbBS512_E3867 and SbBS512_E3865 and SbBS512_E3862 and SbBS512_E3866.
- H+ [periplasm] + L-Alanine [periplasm] ⇌ L-Alanine [cytosol] + H+ [cytosol]. ALAt2rpp, no gene assigned.
- H+ [periplasm] + L-Alanine [periplasm] → L-Alanine [cytosol] + H+ [cytosol]. L-alanine transport in via proton symport (periplasm), encoded by SbBS512_E4749.
- Sodium [periplasm] + L-Alanine [periplasm] → L-Alanine [cytosol] + Sodium [cytosol]. L-alanine transport in via sodium symport (periplasm), encoded by SbBS512_E0007.
- Aerobactin [periplasm] + H2O [cytosol] + ATP [cytosol] → Aerobactin [cytosol] + ADP [cytosol] + H+ [cytosol] + Phosphate [cytosol]. Aerobactin transport via ABC system (periplasm), encoded by SbBS512_E0145 and SbBS512_E0143 and SbBS512_E0144.
- Phosphoenolpyruvate [cytosol] + L-Ascorbate [periplasm] → Pyruvate [cytosol] + L-ascorbate-6-phosphate [cytosol]. L-ascorbate transport via PEP:Pyr PTS (periplasm), encoded by SbBS512_E2765 and SbBS512_E2764 and SbBS512_E4725 and SbBS512_E4724 and ulaA.
- ATP [cytosol] + L-Asparagine [periplasm] + H2O [cytosol] → Phosphate [cytosol] + ADP [cytosol] + H+ [cytosol] + L-Asparagine [cytosol]. L-asparagine transport via ABC system (periplasm), no gene assigned.
- L-Asparagine [periplasm] + H+ [periplasm] ⇌ L-Asparagine [cytosol] + H+ [cytosol]. L-asparagine reversible transport via proton symport (periplasm), encoded by SbBS512_E1725.
- arsenite [cytosol] + H2O [cytosol] + ATP [cytosol] → ADP [cytosol] + H+ [cytosol] + Phosphate [cytosol] + arsenite [periplasm]. Arsenite efflux via ATP hydrolysis (periplasm) (EC 3.6.3.16), encoded by SbBS512_E3819.
- L-Aspartate [periplasm] + 2 H+ [periplasm] → L-Aspartate [cytosol] + 2 H+ [cytosol]. Aspartate transport via proton symport (2 H) (periplasm), encoded by SbBS512_E3934.
- H+ [periplasm] + L-Aspartate [periplasm] ⇌ L-Aspartate [cytosol] + H+ [cytosol]. ASPt2rpp, no gene assigned.
- 3 H+ [periplasm] + L-Aspartate [periplasm] → L-Aspartate [cytosol] + 3 H+ [cytosol]. L-asparate transport via proton symport (3 H) (periplasm), encoded by SbBS512_E4667.
- L-Aspartate [periplasm] + H+ [periplasm] → L-Aspartate [cytosol] + H+ [cytosol]. L-aspartate transport in via proton symport (periplasm), encoded by SbBS512_E4598.
- H+ [periplasm] + beta-Alanine [periplasm] → beta-Alanine [cytosol] + H+ [cytosol]. Beta-alanine transport in via proton symport (periplasm), encoded by SbBS512_E4749.
- Biotin [periplasm] + H+ [periplasm] → H+ [cytosol] + Biotin [cytosol]. Biotin transport via proton symport (periplasm), no gene assigned.
- ATP [cytosol] + H2O [cytosol] + butanesulfonate [periplasm] → butanesulfonate [cytosol] + ADP [cytosol] + H+ [cytosol] + Phosphate [cytosol]. Butanesulfonate transport via ABC system (periplasm), encoded by (SbBS512_E2382 and ssuB and ssuC) or (SbBS512_E0278 and SbBS512_E0279 and SbBS512_E0280).
- ATP [cytosol] + H2O [cytosol] + Choline [periplasm] → Phosphate [cytosol] + ADP [cytosol] + H+ [cytosol] + Choline [cytosol]. Choline transport via ABC system (periplasm), encoded by SbBS512_E0845 and SbBS512_E0844 and SbBS512_E0843 and osmF.
- H+ [periplasm] + Choline [periplasm] → Choline [cytosol] + H+ [cytosol]. Choline transport via proton symport (periplasm), encoded by yeaV.
- Phosphoenolpyruvate [cytosol] + N,N'-diacetylchitobiose [periplasm] → Pyruvate [cytosol] + diacetylchitobiose-6-phosphate [cytosol]. Chitobiose transport via PEP:Pyr PTS (periplasm), encoded by SbBS512_E2764.
- CO2 [periplasm] ⇌ CO2 [cytosol]. CO2 transporter via diffusion (periplasm), spontaneous (no gene).
- ATP [cytosol] + coprogen [periplasm] + H2O [cytosol] → ADP [cytosol] + coprogen [cytosol] + H+ [cytosol] + Phosphate [cytosol]. Coprogen transport via ABC system (periplasm), encoded by SbBS512_E0145 and SbBS512_E0143 and SbBS512_E0144.
- ATP [cytosol] + D-Carnitine [periplasm] + H2O [cytosol] → ADP [cytosol] + H+ [cytosol] + D-Carnitine [cytosol] + Phosphate [cytosol]. D-carnitine transport via ABC system (periplasm), encoded by SbBS512_E3202 and SbBS512_E3201 and SbBS512_E3200.
- ATP [cytosol] + L-Carnitine [periplasm] + H2O [cytosol] → L-Carnitine [cytosol] + ADP [cytosol] + H+ [cytosol] + Phosphate [cytosol]. L-carnitine transport via ABC system (periplasm), encoded by SbBS512_E3202 and SbBS512_E3201 and SbBS512_E3200.
- ATP [cytosol] + H2O [cytosol] + crotonobetaine [periplasm] → ADP [cytosol] + H+ [cytosol] + crotonobetaine [cytosol] + Phosphate [cytosol]. Crotonobetaine transport via ABC system (periplasm), encoded by SbBS512_E3202 and SbBS512_E3201 and SbBS512_E3200.
- ATP [cytosol] + D-Cysteine [periplasm] + H2O [cytosol] → Phosphate [cytosol] + ADP [cytosol] + H+ [cytosol] + D-Cysteine [cytosol]. D-cysteine uptake via ABC system (periplasm), no gene assigned.
- H+ [periplasm] + Cytidine [periplasm] → Cytidine [cytosol] + H+ [cytosol]. Cytidine transport in via proton symport (periplasm), encoded by SbBS512_E2761 or SbBS512_E3397.
- D-Lactate [periplasm] + H+ [periplasm] ⇌ H+ [cytosol] + D-Lactate [cytosol]. D-LACt2pp, encoded by SbBS512_E4029.
- H+ [periplasm] + Deoxyadenosine [periplasm] → Deoxyadenosine [cytosol] + H+ [cytosol]. Deoxyadenosine transport in via proton symport (periplasm), encoded by SbBS512_E3397 or SbBS512_E2761.
- D-Alanine [periplasm] + H+ [periplasm] → D-Alanine [cytosol] + H+ [cytosol]. D-alanine transport in via proton symport (periplasm), encoded by SbBS512_E4749.
- ATP [cytosol] + H2O [cytosol] + meso-2,6-Diaminoheptanedioate [periplasm] → Phosphate [cytosol] + ADP [cytosol] + meso-2,6-Diaminoheptanedioate [cytosol] + H+ [cytosol]. M-diaminopimelic acid ABC transport (periplasm), no gene assigned.
- Deoxycytidine [periplasm] + H+ [periplasm] → Deoxycytidine [cytosol] + H+ [cytosol]. Deoxycytidine transport in via proton symport (periplasm), encoded by SbBS512_E2761 or SbBS512_E3397.
- 2-Dehydro-3-deoxy-D-gluconate [periplasm] + H+ [periplasm] ⇌ 2-Dehydro-3-deoxy-D-gluconate [cytosol] + H+ [cytosol]. 2-dehydro-3-deoxy-D-gluconate transport via proton symport, reversible (periplasm), encoded by SbBS512_E4389.
- H+ [periplasm] + Deoxyguanosine [periplasm] → Deoxyguanosine [cytosol] + H+ [cytosol]. Deoxyguanosine transport in via proton symport (periplasm), encoded by SbBS512_E3397.
- Dihydroxyacetone [periplasm] ⇌ Dihydroxyacetone [cytosol]. Dihydroxyacetone transport via facilitated diffusion (periplasm), no gene assigned.
- Deoxyinosine [periplasm] + H+ [periplasm] → H+ [cytosol] + Deoxyinosine [cytosol]. Deoxyinosine transport in via proton symport (periplasm), encoded by SbBS512_E3397.
- Dimethyl sulfoxide [periplasm] ⇌ Dimethyl sulfoxide [cytosol]. Dimethyl sulfoxide transport via diffusion (periplasm), spontaneous (no gene).
- H+ [periplasm] + D-Serine [periplasm] → H+ [cytosol] + D-Serine [cytosol]. D-serine transport in via proton symport (periplasm), encoded by SbBS512_E4749.
- Deoxyuridine [periplasm] + H+ [periplasm] → Deoxyuridine [cytosol] + H+ [cytosol]. Deoxyuridine transport in via proton symport (periplasm), encoded by SbBS512_E3397 or SbBS512_E2761.
- H+ [periplasm] + Ethanolamine [periplasm] → Ethanolamine [cytosol] + H+ [cytosol]. Ethanolamine transport in via proton symport, no gene assigned.
- ATP [cytosol] + ethanesulfonate [periplasm] + H2O [cytosol] → ADP [cytosol] + ethanesulfonate [cytosol] + H+ [cytosol] + Phosphate [cytosol]. Ethanesulfonate transport via ABC system (periplasm), encoded by SbBS512_E2382 and ssuB and ssuC.
- Ethanol [periplasm] ⇌ Ethanol [cytosol]. Ethanol reversible transport via diffusion (periplasm), spontaneous (no gene).
- 2 Phosphate [cytosol] + D-Fructose 6-phosphate [periplasm] → 2 Phosphate [periplasm] + D-Fructose 6-phosphate [cytosol]. Fructose-6-phosphate transport via phosphate antiport (periplasm), encoded by SbBS512_E4253.
- Formaldehyde [periplasm] ⇌ Formaldehyde [cytosol]. Formaldehyde transport via diffusion (periplasm), spontaneous (no gene).
- H+ [periplasm] + Enterochelin [cytosol] → Enterochelin [periplasm] + H+ [cytosol]. Enterochelin transport (secretion), encoded by SbBS512_E0493.
- H+ [periplasm] + fructoselysine [periplasm] → fructoselysine [cytosol] + H+ [cytosol]. Fructoselysine transport via proton symport (periplasm), encoded by SbBS512_E3748.
- Phosphoenolpyruvate [cytosol] + D-Fructose [periplasm] → Pyruvate [cytosol] + D-Fructose 6-phosphate [cytosol]. Fructose transport via PEP:Pyr PTS (f6p generating) (periplasm), encoded by SbBS512_E2083 and SbBS512_E2084 and SbBS512_E2085 and SbBS512_E2765 and SbBS512_E2764.
- Phosphoenolpyruvate [cytosol] + D-Fructose [periplasm] → D-Fructose 1-phosphate [cytosol] + Pyruvate [cytosol]. D-fructose transport via PEP:Pyr PTS (periplasm), encoded by SbBS512_E0796 and SbBS512_E0794 and SbBS512_E2765 and SbBS512_E2764.
- 2 H+ [periplasm] + Fumarate [periplasm] → Fumarate [cytosol] + 2 H+ [cytosol]. Fumarate transport via proton symport (2 H) (periplasm), encoded by SbBS512_E3934.
- Fumarate [periplasm] + 3 H+ [periplasm] → Fumarate [cytosol] + 3 H+ [cytosol]. Fumarate transport via proton symport (3 H) (periplasm), encoded by SbBS512_E4667 or SbBS512_E0536.
- ATP [cytosol] + sn-Glycero-3-phosphocholine [periplasm] + H2O [cytosol] → ADP [cytosol] + H+ [cytosol] + sn-Glycero-3-phosphocholine [cytosol] + Phosphate [cytosol]. Sn-glycerol-3-phosphocholine transport via ABC system (periplasm), encoded by SbBS512_E3871 and SbBS512_E3870 and SbBS512_E3873 and SbBS512_E3872.
- ATP [cytosol] + H2O [cytosol] + sn-Glycero-3-phosphoethanolamine [periplasm] → ADP [cytosol] + H+ [cytosol] + sn-Glycero-3-phosphoethanolamine [cytosol] + Phosphate [cytosol]. Sn-glycerol-3-phosphoethanolamine transport via ABC system (periplasm), encoded by SbBS512_E3871 and SbBS512_E3870 and SbBS512_E3873 and SbBS512_E3872.
- ATP [cytosol] + Glycerophosphoglycerol [periplasm] + H2O [cytosol] → ADP [cytosol] + Glycerophosphoglycerol [cytosol] + H+ [cytosol] + Phosphate [cytosol]. Sn-glycerol-3-phosphoglycerol transport via ABC system (periplasm), encoded by SbBS512_E3871 and SbBS512_E3870 and SbBS512_E3873 and SbBS512_E3872.
- ATP [cytosol] + sn-Glycero-3-phospho-1-inositol [periplasm] + H2O [cytosol] → ADP [cytosol] + H+ [cytosol] + Phosphate [cytosol] + sn-Glycero-3-phospho-1-inositol [cytosol]. Sn-glycerol-3-phosphoethanolamine transport via ABC system (periplasm), encoded by SbBS512_E3871 and SbBS512_E3870 and SbBS512_E3873 and SbBS512_E3872.
- ATP [cytosol] + Glycerophosphoserine [periplasm] + H2O [cytosol] → ADP [cytosol] + H+ [cytosol] + Glycerophosphoserine [cytosol] + Phosphate [cytosol]. Sn-glycerol-3-phosphoserine transport via ABC system (periplasm), encoded by SbBS512_E3871 and SbBS512_E3870 and SbBS512_E3873 and SbBS512_E3872.
- 2 Phosphate [cytosol] + D-Glucose 6-phosphate [periplasm] → 2 Phosphate [periplasm] + D-Glucose 6-phosphate [cytosol]. Glucose-6-phosphate transport via phosphate antiport (periplasm), encoded by SbBS512_E4253.
- L-Galactonate [periplasm] + H+ [periplasm] → L-Galactonate [cytosol] + H+ [cytosol]. L-galactonate transport via proton symport (periplasm), encoded by yjjL.
- H+ [periplasm] + D-Galactarate [periplasm] ⇌ D-Galactarate [cytosol] + H+ [cytosol]. D-galactarte transport via proton symport, reversible (periplasm), encoded by SbBS512_E3084 or garP.
- Galactitol [periplasm] + Phosphoenolpyruvate [cytosol] → Pyruvate [cytosol] + Galactitol 1-phosphate [cytosol]. Galactitol transport via PEP:Pyr PTS (periplasm), encoded by SbBS512_E1144 and SbBS512_E1145 and SbBS512_E1146 and SbBS512_E2765 and SbBS512_E2764.
- H+ [periplasm] + D-Galacturonate [periplasm] ⇌ D-Galacturonate [cytosol] + H+ [cytosol]. D-galacturonate transport via proton symport, reversible (periplasm), encoded by SbBS512_E3529.
- ATP [cytosol] + H2O [cytosol] + D-Galactose [periplasm] → ADP [cytosol] + D-Galactose [cytosol] + H+ [cytosol] + Phosphate [cytosol]. D-galactose transport via ABC system (periplasm) (EC 3.6.3.17), encoded by (SbBS512_E0817 and SbBS512_E0816 and SbBS512_E0823) or (SbBS512_E4853 and SbBS512_E4856 and ytfR and SbBS512_E4854).
- D-Galactose [periplasm] + H+ [periplasm] → D-Galactose [cytosol] + H+ [cytosol]. D-galactose transport in via proton symport (periplasm), encoded by SbBS512_E3375.
- 2 Phosphate [cytosol] + D-Glucosamine 6-phosphate [periplasm] → 2 Phosphate [periplasm] + D-Glucosamine 6-phosphate [cytosol]. D-Glucosamine 6-phosphate transport via phosphate antiport (periplasm), encoded by SbBS512_E4253.
- Phosphoenolpyruvate [cytosol] + D-Glucosamine [periplasm] → Pyruvate [cytosol] + D-Glucosamine 6-phosphate [cytosol]. D-glucosamine transport via PEP:Pyr PTS (periplasm), encoded by SbBS512_E2083 and SbBS512_E2084 and SbBS512_E2085 and SbBS512_E2765 and SbBS512_E2764.
- D-Gluconate [periplasm] + H+ [periplasm] ⇌ D-Gluconate [cytosol] + H+ [cytosol]. D-gluconate transport via proton symport, reversible (periplasm), encoded by SbBS512_E3889 or SbBS512_E3796.
- D-Glucarate [periplasm] + H+ [periplasm] ⇌ H+ [cytosol] + D-Glucarate [cytosol]. D-glucarate transport via proton symport, reversible (periplasm), encoded by garP or SbBS512_E3084.
- D-Glucuronate [periplasm] + H+ [periplasm] ⇌ H+ [cytosol] + D-Glucuronate [cytosol]. D-glucuronate transport via proton symport, reversible (periplasm), encoded by SbBS512_E4389 or SbBS512_E3529.
- ATP [cytosol] + D-Glucose [periplasm] + H2O [cytosol] → Phosphate [cytosol] + ADP [cytosol] + H+ [cytosol] + D-Glucose [cytosol]. D-glucose transport via ABC system (periplasm) (EC 3.6.3.17), encoded by SbBS512_E0817 and SbBS512_E0816 and SbBS512_E0823.
- D-Glucose [periplasm] + Phosphoenolpyruvate [cytosol] → D-Glucose 6-phosphate [cytosol] + Pyruvate [cytosol]. D-glucose transport via PEP:Pyr PTS (periplasm), encoded by (SbBS512_E2763 and SbBS512_E1809 and SbBS512_E2765 and SbBS512_E2764) or (SbBS512_E2763 and SbBS512_E2223 and SbBS512_E2765 and SbBS512_E2764) or (SbBS512_E2083 and SbBS512_E2084 and SbBS512_E2085 and SbBS512_E2765 and SbBS512_E2764).
- D-Glucose [periplasm] + H+ [periplasm] → H+ [cytosol] + D-Glucose [cytosol]. D-glucose transport in via proton symport (periplasm), encoded by SbBS512_E3375.
- ATP [cytosol] + L-Glutamine [periplasm] + H2O [cytosol] → ADP [cytosol] + L-Glutamine [cytosol] + H+ [cytosol] + Phosphate [cytosol]. L-glutamine transport via ABC system (periplasm) (EC 3.6.3.21), encoded by SbBS512_E2537 and SbBS512_E2538 and SbBS512_E2539.
- L-Glutamate [periplasm] + H+ [periplasm] ⇌ L-Glutamate [cytosol] + H+ [cytosol]. L-glutamate transport via proton symport, reversible (periplasm), encoded by SbBS512_E4598.
- L-Glutamate [periplasm] + 4-Aminobutanoate [cytosol] ⇌ 4-Aminobutanoate [periplasm] + L-Glutamate [cytosol]. 4-aminobutyrate/glutamate antiport (periplasm), encoded by SbBS512_E1755.
- H+ [periplasm] + 4-Aminobutanoate [periplasm] → 4-Aminobutanoate [cytosol] + H+ [cytosol]. 4-aminobutyrate transport in via proton symport (periplasm), encoded by SbBS512_E3218.
- Sodium [periplasm] + L-Glutamate [periplasm] → L-Glutamate [cytosol] + Sodium [cytosol]. Na+/glutamate symport (periplasm), encoded by SbBS512_E4104.
- D-Glyceraldehyde [periplasm] ⇌ D-Glyceraldehyde [cytosol]. Glyceraldehyde facilitated diffusion (periplasm), encoded by SbBS512_E4409.
- ATP [cytosol] + H2O [cytosol] + Glycine betaine [periplasm] → ADP [cytosol] + H+ [cytosol] + Phosphate [cytosol] + Glycine betaine [cytosol]. Glycine betaine transport via ABC system (periplasm), encoded by SbBS512_E0845 and SbBS512_E0844 and SbBS512_E0843 and osmF.
- Glycine betaine [periplasm] + H+ [periplasm] → H+ [cytosol] + Glycine betaine [cytosol]. Glycine betaine transport via proton symport (periplasm), encoded by yeaV.
- ATP [cytosol] + Glycerol 2-phosphate [periplasm] + H2O [cytosol] → ADP [cytosol] + Glycerol 2-phosphate [cytosol] + H+ [cytosol] + Phosphate [cytosol]. Sn-Glycerol 2-phosphate transport via ABC system (periplasm), encoded by SbBS512_E3871 and SbBS512_E3870 and SbBS512_E3873 and SbBS512_E3872.
- ATP [cytosol] + H2O [cytosol] + Glycerol 3-phosphate [periplasm] → ADP [cytosol] + H+ [cytosol] + Glycerol 3-phosphate [cytosol] + Phosphate [cytosol]. Sn-Glycerol 3-phosphate transport via ABC system (periplasm) (EC 3.6.3.20), encoded by SbBS512_E3871 and SbBS512_E3870 and SbBS512_E3873 and SbBS512_E3872.
- Phosphate [cytosol] + Glycerol 3-phosphate [periplasm] → Phosphate [periplasm] + Glycerol 3-phosphate [cytosol]. Glycerol-3-phosphate : phosphate antiporter (periplasm), encoded by SbBS512_E2622.
- H+ [periplasm] + (R)-Glycerate [periplasm] ⇌ H+ [cytosol] + (R)-Glycerate [cytosol]. D-glycerate transport via proton symport, reversible (periplasm), encoded by SbBS512_E3084 or garP.
- H+ [periplasm] + Glycolate [periplasm] ⇌ H+ [cytosol] + Glycolate [cytosol]. Glycolate transport via proton symport, reversible (periplasm), encoded by SbBS512_E4029.
- Glycolate [periplasm] + Sodium [periplasm] → Sodium [cytosol] + Glycolate [cytosol]. Glycolate transport via sodium symport (periplasm), encoded by SbBS512_E4586.
- Glycerol [cytosol] ⇌ Glycerol [periplasm]. Glycerol transport via channel (periplasm), encoded by SbBS512_E4409 (can also be spontaneous).
- H+ [periplasm] + Glycine [periplasm] → Glycine [cytosol] + H+ [cytosol]. Glycine transport in via proton symport (periplasm), encoded by SbBS512_E4749 or yeaV.
- H+ [periplasm] + Glycine [periplasm] ⇌ H+ [cytosol] + Glycine [cytosol]. GLYt2rpp, no gene assigned.
- Sodium [periplasm] + Glycine [periplasm] → Glycine [cytosol] + Sodium [cytosol]. Glycine transport in via sodium symport (periplasm), encoded by SbBS512_E0007.
- Guanosine [periplasm] + H+ [periplasm] → Guanosine [cytosol] + H+ [cytosol]. Guanosine transport in via proton symport (periplasm), encoded by SbBS512_E3397.
- H+ [periplasm] + Guanine [periplasm] → H+ [cytosol] + Guanine [cytosol]. Guanine transport in via proton symport (periplasm), encoded by SbBS512_E4105.
- Guanine [periplasm] ⇌ Guanine [cytosol]. Guanine transport via diffusion (periplasm), no gene assigned.
- H2O [periplasm] ⇌ H2O [cytosol]. H2O transport via diffusion (periplasm), encoded by SbBS512_E2456 (can also be spontaneous).
- Hydrogen sulfide [cytosol] → Hydrogen sulfide [periplasm]. H2s transport (periplasm), spontaneous (no gene).
- H2 [periplasm] ⇌ H2 [cytosol]. Hydrogen transport diffusion (periplasm), spontaneous (no gene).
- L-Histidine [periplasm] + ATP [cytosol] + H2O [cytosol] → ADP [cytosol] + H+ [cytosol] + Phosphate [cytosol] + L-Histidine [cytosol]. L-histidine transport via ABC system (periplasm) (EC 3.6.3.21), encoded by SbBS512_E2687 and SbBS512_E2685 and SbBS512_E2684 and SbBS512_E2686.
- H+ [periplasm] + L-Histidine [periplasm] ⇌ L-Histidine [cytosol] + H+ [cytosol]. L-histidine reversible transport via proton symport (periplasm), encoded by SbBS512_E0105.
- L-Homoserine [cytosol] + H+ [periplasm] → H+ [cytosol] + L-Homoserine [periplasm]. L-homoserineserine efflux via proton symport, encoded by SbBS512_E2535 or SbBS512_E4291.
- Hypoxanthine [periplasm] ⇌ Hypoxanthine [cytosol]. Hypoxanthine transport (periplasm), no gene assigned.
- ATP [cytosol] + H2O [cytosol] + L-Isoleucine [periplasm] → L-Isoleucine [cytosol] + ADP [cytosol] + H+ [cytosol] + Phosphate [cytosol]. L-isoleucine transport via ABC system (periplasm), encoded by SbBS512_E3868 and SbBS512_E3867 and SbBS512_E3865 and SbBS512_E3862 and SbBS512_E3866.
- L-Isoleucine [periplasm] + H+ [periplasm] ⇌ H+ [cytosol] + L-Isoleucine [cytosol]. L-isoleucine reversible transport via proton symport (periplasm), encoded by SbBS512_E0320.
- H+ [periplasm] + Inosine [periplasm] → Inosine [cytosol] + H+ [cytosol]. Inosine transport in via proton symport (periplasm), encoded by SbBS512_E3397.
- ATP [cytosol] + Isethionic acid [periplasm] + H2O [cytosol] → ADP [cytosol] + H+ [cytosol] + Isethionic acid [cytosol] + Phosphate [cytosol]. Isethionate transport via ABC system (periplasm), encoded by (SbBS512_E0278 and SbBS512_E0279 and SbBS512_E0280) or (SbBS512_E2382 and ssuB and ssuC).
- KDO(2)-lipid IV(A) [cytosol] + H2O [cytosol] + ATP [cytosol] → ADP [cytosol] + KDO(2)-lipid IV(A) [periplasm] + H+ [cytosol] + Phosphate [cytosol]. KDO(2)-lipid IV A transport via ABC system (periplasm), encoded by SbBS512_E2410.
- H+ [periplasm] + L-Lactate [periplasm] ⇌ H+ [cytosol] + L-Lactate [cytosol]. L-LACt2rpp, encoded by SbBS512_E4029.
- L-alanine-D-glutamate [periplasm] + H+ [periplasm] → H+ [cytosol] + L-alanine-D-glutamate [cytosol]. L-alanyl-D-glutamate transport in via proton symport (periplasm), encoded by SbBS512_E1824 or SbBS512_E3826 or SbBS512_E0626.